Organism: Cedecea davisae DSM 4568
Category: Metabolite Pathway / Metabolic
Propagated by homology from SMP0002110

## Description
Sedoheptulose bisphospate bypass pathway demonstrates a series of reaction that form D-Erythrose 4-phosphate for pentose phosphate pathway and glycerone phosphate for glycolysis and pyruvate dehydrogenase pathway. D-Sedoheptulose 7-phosphate is obtained from pentose phosphate pathway, which later converted to sedoheptulose 1,7-bisphosphate via 6-phosphofructokinase-1. Fructose-bisphosphate aldolase class 2 catalyzes sedoheptulose 1,7-bisphosphate to form D-Erythrose 4-phosphate and pyruvate dehydrogenase.

Pathway: Sedoheptulose Bisphosphate Bypass (SMP0488752)